AGORA2 Bacteroides vulgatus ERR2230086: Plant polysaccharide degradation
Organism: Bacteroides vulgatus ERR2230086
8 reactions and 2 genes.

reaction | equation | compartment | EC | gene rule | PMID
ARABASE3epp: arabinotriose arabinosidase, periplasmatic | Arabinotriose + 2 H2O → 3 L-arabinose | periplasm | - | - | -
ARABINOXYL_DEGepp: Arabinoxylan degradation, gut microbiota specific, periplasmatic | Arabinoxylan + 53 H2O → 18 L-arabinose + 3 D-Galactose + 3 D-glucose + 30 aldehydo-D-xylose | periplasm | - | - | -
GALS3: a-galactosidase (melibiose) | H2O + Melibiose → D-Galactose + D-glucose | cytosol | 3.2.1.22 | ERR2230086.contigs.RAST.CDS.3492 or ERR2230086.contigs.RAST.CDS.3483 | -
STYSGH: a-galactosidase (stachyose) | H2O + Stachyose ⇌ D-Galactose + Raffinose | cytosol | 3.2.1.22 | ERR2230086.contigs.RAST.CDS.3483 or ERR2230086.contigs.RAST.CDS.3492 | -
RAFGH: Raffinose galactohydrolase | H2O + Raffinose → D-Galactose + Sucrose | cytosol | 3.2.1.22 | ERR2230086.contigs.RAST.CDS.3492 or ERR2230086.contigs.RAST.CDS.3483 | -
SUCR: sucrose hydrolyzing enzyme | H2O + Sucrose → D-Fructose + D-glucose | cytosol | 3.2.1.26 | - | -
INULINASEepp: Inulin degradation, extracellular, periplasmatic | 25 H2O + Chicory inulin → 25 D-Fructose + Kestopentaose (4 fru, 1 glc inulin-type fructo-oligosaccharide) | periplasm | - | - | -
XYLOTTR_DEG: Xylotetraose degradation | 4 H2O + Xylooligosaccharide, xylotetraose → 4 aldehydo-D-xylose | cytosol | - | - | -